Sphingolipid metabolism in Leptospira interrogans serovar Icterohaemorrhagiae
Subsystem of 90062.4 (emmamglass/PATHGENN), a genome-scale metabolic model of Leptospira interrogans serovar Icterohaemorrhagiae. It holds 4 reactions and 12 genes.
The model file names no subsystems; reactions are grouped by the subsystem or pathway that their identifiers have in BiGG, VMH, KEGG or MetaCyc, so a group may be only a fragment of its pathway.
The model names genes by KEGG entries, such as lwl:FHG68_03790. These are probably homologs, not this organism's own genes.

1. Sphinganine Nadp 3 Oxidoreductase, EC 1.1.1.102
   Sphinganine + NADP ⇌ 3-Dehydrosphinganine + NADPH + H+  (cytosol)
   Genes: lwl:FHG68_03790 or lfs:HFV01_11640 or ljr:NCTC11533_01735 or riv:Riv7116_1637

2. Sphingomyelin cholinephosphohydrolase, EC 3.1.4.12
   Sphingomyelin + H2O ⇌ Ceramide + Phosphocholine + H+  (cytosol)
   Genes: lic:LIC_13198 or lic:LIC_12632 or lil:LA_3540 or lis:LIL_10983

3. Digalactosylceramide galactohydrolase, EC 3.2.1.22
   Digalactosylceramide + H2O ⇌ beta D-Galactose + Cerebroside  (cytosol)
   Genes: lis:LIL_12491

4. Sulfatide sulfohydrolase, EC 3.1.6.1, 3.1.6.8
   Sulfatide + H2O ⇌ Sulfate + H+ + Cerebroside  (cytosol)
   Genes: vir:X953_15095 or meku:HUW50_24170 or alus:STSP2_02144